# Cardiolipin Biosynthesis CL(i-14:0/i-17:0/i-14:0/a-15:0) (SMP0063374, PW064333)

Organism: Homo sapiens
Category: Disease

## Description
Cardiolipin (CL) is an important component of the inner mitochondrial membrane where it constitutes about 20% of the total lipid composition. It is essential for the optimal function of numerous enzymes that are involved in mitochondrial energy metabolism. (Wikipedia) Cardiolipin biosynthesis occurs mainly in the mitochondria, but there also exists an alternative synthesis route for CDP-diacylglycerol that takes place in the endoplasmic reticulum. This second route may supplement this pathway. All membrane-localized enzymes are coloured dark green in the image. First, dihydroxyacetone phosphate (or glycerone phosphate) from glycolysis is used by the cytosolic enzyme glycerol-3-phosphate dehydrogenase [NAD(+)] to synthesize sn-glycerol 3-phosphate. Second, the mitochondrial outer membrane enzyme glycerol-3-phosphate acyltransferase esterifies an acyl-group to the sn-1 position of sn-glycerol 3-phosphate to form 1-acyl-sn-glycerol 3-phosphate (lysophosphatidic acid or LPA). Third, the enzyme 1-acyl-sn-glycerol-3-phosphate acyltransferase converts LPA into phosphatidic acid (PA or 1,2-diacyl-sn-glycerol 3-phosphate) by esterifying an acyl-group to the sn-2 position of the glycerol backbone. PA is then transferred to the inner mitochondrial membrane to continue cardiolipin synthesis. Fourth, magnesium-dependent phosphatidate cytidylyltransferase catalyzes the conversion of PA into CDP-diacylglycerol. Fifth, CDP-diacylglycerol--glycerol-3-phosphate 3-phosphatidyltransferase synthesizes phosphatidylglycerophosphate (PGP). Sixth, phosphatidylglycerophosphatase and protein-tyrosine phosphatase dephosphorylates PGP to form phosphatidylglycerol (PG). Last, cardiolipin synthase catalyzes the synthesis of cardiolipin by transferring a phosphatidyl group from a second CDP-diacylglycerol to PG. It requires a divalent metal cation cofactor. Newly synthesized cardiolipins undergo remodeling, a process carried out by the enzyme tafazzin. A mutated tafazzin gene disrupts this post-synthetic remodeling and causes Barth syndrome (BTHS), an X-linked human disease (PMID: 16973164). BTHS patients seem to lack acyl specificity and consequently, many potential cardiolipin species can exist (PMID: 16226238).

## Steps
1. NADH + Dihydroxyacetone phosphate + Hydrogen Ion => NAD + Glycerol 3-phosphate; enzyme: Glycerol-3-phosphate dehydrogenase [NAD(+)], cytoplasmic (GPD1)
2. Isotetradecanoyl-CoA + Glycerol 3-phosphate => Coenzyme A + LPA(i-14:0/0:0); enzyme: Glycerol-3-phosphate acyltransferase 1, mitochondrial (GPAM)
3. LPA(i-14:0/0:0) + Isoheptadecanoyl-CoA => Coenzyme A + PA(i-14:0/i-17:0); enzyme: 1-acyl-sn-glycerol-3-phosphate acyltransferase epsilon (AGPAT5)
4. Cytidine triphosphate + PA(i-14:0/i-17:0) => CDP-DG(i-14:0/i-17:0) + Pyrophosphate; enzyme: Phosphatidate cytidylyltransferase 2 (CDS2); EC 2.7.7.41
5. CDP-DG(i-14:0/i-17:0) + Glycerol 3-phosphate => Cytidine monophosphate + PGP(i-14:0/i-17:0); enzyme: CDP-diacylglycerol--glycerol-3-phosphate 3-phosphatidyltransferase, mitochondrial (PGS1); EC 2.7.8.5
6. PGP(i-14:0/i-17:0) + Water => PG(i-14:0/i-17:0) + Phosphate; enzyme: Phosphatidylglycerophosphatase and protein-tyrosine phosphatase 1 (PTPMT1)
7. PG(i-14:0/i-17:0) + CDP-DG(i-14:0/a-15:0) => Cytidine monophosphate + CL(i-14:0/i-17:0/i-14:0/a-15:0); enzyme: Cardiolipin synthase (CRLS1)

## Linked pathways
Glycolysis via Dihydroxyacetone phosphate

## Proteins
Phosphatidate cytidylyltransferase 2 (CDS2, O95674); Cardiolipin synthase (CRLS1, Q9UJA2); CDP-diacylglycerol--glycerol-3-phosphate 3-phosphatidyltransferase, mitochondrial (PGS1, Q32NB8); Glycerol-3-phosphate acyltransferase 1, mitochondrial (GPAM, Q9HCL2); Glycerol-3-phosphate dehydrogenase [NAD(+)], cytoplasmic (GPD1, P21695); Phosphatidylglycerophosphatase and protein-tyrosine phosphatase 1 (PTPMT1, Q8WUK0); 1-acyl-sn-glycerol-3-phosphate acyltransferase epsilon (AGPAT5, Q9NUQ2)

## Metabolites
CDP-DG(i-14:0/a-15:0); CDP-DG(i-14:0/i-17:0); CL(i-14:0/i-17:0/i-14:0/a-15:0); Coenzyme A; Cytidine monophosphate; Cytidine triphosphate; Dihydroxyacetone phosphate; Glycerol 3-phosphate; Hydrogen Ion; Isoheptadecanoyl-CoA; Isotetradecanoyl-CoA; LPA(i-14:0/0:0); NAD; NADH; PA(i-14:0/i-17:0); PG(i-14:0/i-17:0); PGP(i-14:0/i-17:0); Phosphate; Pyrophosphate; Water

## References
PMID 16678169, PMID 21173190, PMID 22409430, PMID 18238778, PMID 16460752, PMID 24549054, PMID 7772607, PMID 14702039, PMID 17974005